Thiamine metabolism in Dorea formicigenerans ATCC 27755
Subsystem of . (ModelSEED/MicrobiomeNotebooks), a genome-scale metabolic model of Dorea formicigenerans ATCC 27755. It holds 10 reactions and 9 genes.
The model file names no subsystems; reactions are grouped by the subsystem or pathway that their identifiers have in BiGG, VMH, KEGG or MetaCyc, so a group may be only a fragment of its pathway.

1. ATP:4-amino-5-hydroxymethyl-2-methylpyrimidine 5-phosphotransferase (rxn02484_c0), EC 2.7.1.49
   ATP + Toxopyrimidine -> ADP + H+ + 4-Amino-5-phosphomethyl-2-methylpyrimidine  (cytosol)
   Genes: PEIHBN_12120

2. ATP:4-amino-2-methyl-5-phosphomethylpyrimidine phosphotransferase (rxn03108_c0), EC 2.7.4.7
   ATP + H+ + 4-Amino-5-phosphomethyl-2-methylpyrimidine -> ADP + 4-Amino-2-methyl-5-diphosphomethylpyrimidine  (cytosol)
   Genes: PEIHBN_12120

3. 2-methyl-4-amino-5-hydroxymethylpyrimidine-diphosphate:4-methyl-5-(2-phosphoethyl)-thiazole 2-methyl-4-aminopyridine-5-methenyltransferase (rxn02305_c0), EC 2.5.1.3
   4-Methyl-5--2-phosphoethyl-thiazole + 4-Amino-2-methyl-5-diphosphomethylpyrimidine -> PPi + Thiamine phosphate  (cytosol)
   Genes: PEIHBN_12130

4. ATP:thiamin-phosphate phosphotransferase (rxn00438_c0), EC 2.7.4.16
   ATP + H+ + Thiamine phosphate -> ADP + TPP  (cytosol)
   Genes: PEIHBN_00585

5. thiamine-phosphate diphosphorylase (rxn23042_c0), EC 2.5.1.3
   2 H+ + 4-Amino-2-methyl-5-diphosphomethylpyrimidine + 2-(2-Carboxy-4-methylthiazol-5-yl)ethyl phosphate -> CO2 + PPi + Thiamine phosphate  (cytosol)
   Genes: PEIHBN_12130

6. ATP:thiamine diphosphotransferase (rxn00440_c0), EC 2.7.6.2
   ATP + Thiamin -> AMP + TPP + H+  (cytosol)
   Genes: PEIHBN_11015 or PEIHBN_11015

7. 1-Deoxy-D-xylulose-5-phosphate pyruvate-lyase (carboxylating) (rxn03909_c0), EC 2.2.1.7
   Pyruvate + H+ + Glyceraldehyde3-phosphate -> CO2 + 1-deoxy-D-xylulose5-phosphate  (cytosol)
   Genes: PEIHBN_08435 or PEIHBN_13375

8. ATP:4-methyl-5-(2-hydroxyethyl)-thiazole 2-phosphotransferase (rxn03075_c0), EC 2.7.1.50
   ATP + 4-Methyl-5--2-hydroxyethyl-thiazole -> ADP + H+ + 4-Methyl-5--2-phosphoethyl-thiazole  (cytosol)
   Genes: PEIHBN_12135

9. 2-(2-carboxy-4-methylthiazol-5-yl)ethyl phosphate isomerase (rxn16823_c0), EC 5.3.99.10
   (2R,5Z)-4-methyl-5-[2-(phosphonatooxy)ethylidene]-2,5-dihydro-1,3-thiazole-2-carboxylate -> 2-(2-Carboxy-4-methylthiazol-5-yl)ethyl phosphate  (cytosol)
   Genes: PEIHBN_03345

10. thiC (gene name) (rxn20643_c0), EC 4.1.99.17
   S-Adenosyl-L-methionine + AIR -> Formate + L-Methionine + H+ + CO + 4-Amino-5-phosphomethyl-2-methylpyrimidine + 5'-Deoxyadenosine  (cytosol)
   Genes: PEIHBN_06985

Genes: PEIHBN_12130, PEIHBN_12120, PEIHBN_11015, PEIHBN_08435, PEIHBN_13375, PEIHBN_12135, PEIHBN_00585, PEIHBN_03345, PEIHBN_06985